One subsystem of S88_minglc_871_04-11-2021 (andreas-wagner-uzh/community-assembly-2022), a genome-scale metabolic model of an organism or community that the file does not name: 6 reactions.
The model file names no subsystems; reactions are grouped by the subsystem or pathway that their identifiers have in BiGG, VMH, KEGG or MetaCyc, so a group may be only a fragment of its pathway.

- 3 H2O + GTP -> PPi + for + 25drapp in the cytosol. GTP 7,8-8,9-dihydrolase (pyrophosphate-forming), no gene assigned.
- H2O + 25drapp -> NH3 + 5apru in the cytosol. 2,5-Diamino-6-hydroxy-4-(5-phosphoribosylamino)-pyrimidine, no gene assigned.
- ru5p-D -> for + db4p in the cytosol. 3,4-Dihydroxy-2-butanone 4-phosphate synthase, no gene assigned.
- 4r5au + db4p -> 2 H2O + Phosphate + dmlz in the cytosol. 6,7-Dimethyl-8-(1-D-ribityl)lumazine:6,7-dimethyl-8-(1-D-ribityl), no gene assigned.
- CTP + Riboflavin -> fmn + cdp in the cytosol. CTP:riboflavin 5'-phosphotransferase, no gene assigned.
- O2 + 2 Quinol -> 2 H2O + 2 Chinone in the cytosol. Hydroquinone:oxygen oxidoreductase, no gene assigned.

Subsystem: Riboflavin metabolism